One subsystem of SRR9206067.asm1 (Gibbons-Lab/2021_microbiome_course_data), a genome-scale metabolic model of an organism or community that the file does not name: 14 reactions and 18 genes.
The model file names no subsystems; reactions are grouped by the subsystem or pathway that their identifiers have in BiGG, VMH, KEGG or MetaCyc, so a group may be only a fragment of its pathway.

1. (S)-alpha-hydroxyglutarate dehydrogenase, EC 1.1.1.272, 1.1.1.399
   (S)-2-Hydroxyglutarate + Nicotinamide adenine dinucleotide <-> 2-Oxoglutarate + H+ + Nicotinamide adenine dinucleotide - reduced  (cytosol)
   Genes: k141_34_159

2. D-serine dehydrogenase
   Nicotinamide adenine dinucleotide phosphate + D-Serine <-> 2-Aminomalonate semialdehyde + H+ + Nicotinamide adenine dinucleotide phosphate - reduced  (cytosol)
   Genes: k141_18_98

3. L-serine dehydrogenase, EC 1.1.1.276
   Nicotinamide adenine dinucleotide phosphate + L-Serine <-> 2-Aminomalonate semialdehyde + H+ + Nicotinamide adenine dinucleotide phosphate - reduced  (cytosol)
   Genes: k141_18_98

4. Glycerate kinase, EC 2.7.1.165, 2.7.1.31
   ATP + (R)-Glycerate -> D-Glycerate 2-phosphate + ADP + H+  (cytosol)

5. Homoserine dehydrogenase  NADH   irreversible, EC 1.1.1.3
   L-Aspartate 4-semialdehyde + H+ + Nicotinamide adenine dinucleotide - reduced -> L-Homoserine + Nicotinamide adenine dinucleotide  (cytosol)
   Genes: k141_37_64

6. Phosphoglycerate dehydrogenase, EC 1.1.1.95
   3-Phospho-D-glycerate + Nicotinamide adenine dinucleotide -> 3-Phosphohydroxypyruvate + H+ + Nicotinamide adenine dinucleotide - reduced  (cytosol)
   Genes: k141_10_14 or k141_20_20 or k141_34_159 or k141_57_402

7. Phosphoserine transaminase, EC 2.6.1.52
   3-Phosphohydroxypyruvate + L-Glutamate -> 2-Oxoglutarate + O-Phospho-L-serine  (cytosol)
   Genes: k141_54_232 or k141_57_403

8. Phosphoserine phosphatase (L-serine), EC 3.1.3.3
   H2O + O-Phospho-L-serine -> Phosphate + L-Serine  (cytosol)
   Genes: k141_57_37

9. Glycine hydroxymethyltransferase, reversible, EC 2.1.2.1
   L-Serine + 5,6,7,8-Tetrahydrofolate <-> Glycine + H2O + 5,10-Methylenetetrahydrofolate  (cytosol)
   Genes: k141_41_204 or k141_57_186

10. Glycine C-acetyltransferase, EC 2.3.1.29, 2.3.1.37
   Acetyl-CoA + Glycine <-> L-2-Amino-3-oxobutanoate + Coenzyme A  (cytosol)
   Genes: k141_30_3 or k141_41_108

11. L-serine deaminase, EC 4.3.1.15, 4.3.1.17, 4.3.1.19
   L-Serine -> Ammonium + Pyruvate  (cytosol)
   Genes: k141_20_151

12. Phospho-L-serine phosphatase (periplasmic), EC 3.1.3.3
   H2O + O-Phospho-L-serine -> Phosphate + L-Serine  (periplasm)
   Genes: k141_14_8

13. D-serine deaminase, EC 4.3.1.18
   D-Serine -> Ammonium + Pyruvate  (cytosol)
   Genes: k141_20_151

14. L-threonine dehydrogenase, EC 1.1.1.103
   Nicotinamide adenine dinucleotide + L-Threonine -> L-2-Amino-3-oxobutanoate + H+ + Nicotinamide adenine dinucleotide - reduced  (cytosol)
   Genes: k141_20_132 or k141_37_378 or k141_41_107

Subsystem: Glycine and Serine Metabolism